Glycine, serine and threonine metabolism in an organism or community that the file does not name
Subsystem of bin32.mdl (vicru93/Community-scale-metabolic-modelling-in-AD), a genome-scale metabolic model of an organism or community that the file does not name. It holds 23 reactions and 38 genes.
The model file names no subsystems; reactions are grouped by the subsystem or pathway that their identifiers have in BiGG, VMH, KEGG or MetaCyc, so a group may be only a fragment of its pathway.

1. ATP:L-aspartate 4-phosphotransferase (rxn00337_c0), EC 2.7.2.4
   ATP + L-Aspartate ⇌ ADP + 4-Phospho-L-aspartate  (cytosol)
   Genes: bin32_IDBA_re-assembly_contigs.fa_assembly.RAST.CDS.635
   Rhea 23779; KEGG R00480; MetaNetX MNXR96085

2. L-Aspartate-4-semialdehyde:NADP+ oxidoreductase (phosphorylating) (rxn01643_c0), EC 1.2.1.11
   NADPH + H+ + 4-Phospho-L-aspartate → NADP + Phosphate + L-Aspartate4-semialdehyde  (cytosol)
   Genes: bin32_IDBA_re-assembly_contigs.fa_assembly.RAST.CDS.303 and bin32_IDBA_re-assembly_contigs.fa_assembly.RAST.CDS.303_mRNA
   Rhea 24287; KEGG R02291; MetaNetX MNXR96039

3. L-Homoserine:NAD+ oxidoreductase (rxn01301_c0), EC 1.1.1.3
   NAD + L-Homoserine ⇌ NADH + H+ + L-Aspartate4-semialdehyde  (cytosol)
   Genes: bin32_IDBA_re-assembly_contigs.fa_assembly.RAST.CDS.635
   Rhea 15760; KEGG R01773; MetaNetX MNXR100735

4. L-Homoserine:NADP+ oxidoreductase (rxn01302_c0), EC 1.1.1.3
   NADP + L-Homoserine ⇌ NADPH + H+ + L-Aspartate4-semialdehyde  (cytosol)
   Genes: bin32_IDBA_re-assembly_contigs.fa_assembly.RAST.CDS.635
   Rhea 15759, 15763; KEGG R01775; MetaNetX MNXR100734

5. D-Glycerate:NADP+ 2-oxidoreductase (rxn01013_c0), EC 1.1.1.79, 1.1.1.81
   NADP + Glycerate ⇌ NADPH + H+ + Hydroxypyruvate  (cytosol)
   Genes: bin32_IDBA_re-assembly_contigs.fa_assembly.RAST.CDS.1080
   Rhea 18660, 18659; KEGG R01392; MetaNetX MNXR100336, MNXR141873

6. D-Glycerate:NAD+ 2-oxidoreductase (rxn01011_c0), EC 1.1.1.81, 1.1.1.29, 1.1.1.26
   NAD + Glycerate ⇌ NADH + H+ + Hydroxypyruvate  (cytosol)
   Genes: bin32_IDBA_re-assembly_contigs.fa_assembly.RAST.CDS.1080
   Rhea 17907; KEGG R01388; MetaNetX MNXR141813, MNXR100325

7. O-phospho-L-serine phosphohydrolase (rxn00420_c0), EC 3.1.3.3
   H2O + phosphoserine → Phosphate + L-Serine  (cytosol)
   Genes: bin32_IDBA_re-assembly_contigs.fa_assembly.RAST.CDS.1154_mRNA and bin32_IDBA_re-assembly_contigs.fa_assembly.RAST.CDS.1154
   Rhea 24874, 21211; KEGG R00582; MetaNetX MNXR103260

8. L-serine ammonia-lyase (rxn00165_c0), EC 4.3.1.17, 4.3.1.19
   L-Serine → NH3 + Pyruvate  (cytosol)
   Genes: bin32_IDBA_re-assembly_contigs.fa_assembly.RAST.CDS.1296
   Rhea 19170, 19172; KEGG R00220; MetaNetX MNXR104339

9. 5,10-Methylenetetrahydrofolate:glycine hydroxymethyltransferase (rxn00692_c0), EC 2.1.2.1
   H2O + Glycine + 5-10-Methylenetetrahydrofolate ⇌ L-Serine + Tetrahydrofolate  (cytosol)
   Genes: bin32_IDBA_re-assembly_contigs.fa_assembly.RAST.CDS.1858 and bin32_IDBA_re-assembly_contigs.fa_assembly.RAST.CDS.1858_mRNA
   Rhea 15484; KEGG R00945; MetaNetX MNXR141852, MNXR139018

10. L-serine hydro-lyase [adding 1-C-(indol-3-yl)glycerol 3-phosphate; L-tryptophan and glyceraldehyde-3-phosphate-forming] (rxn01964_c0), EC 4.2.1.20
   L-Serine + Indoleglycerol phosphate → H2O + L-Tryptophan + Glyceraldehyde3-phosphate  (cytosol)
   Genes: bin32_IDBA_re-assembly_contigs.fa_assembly.RAST.CDS.1250 and bin32_IDBA_re-assembly_contigs.fa_assembly.RAST.CDS.1250_mRNA
   Rhea 10535, 10533; KEGG R02722; MetaNetX MNXR104343

11. S-aminomethyldihydrolipoylprotein:(6S)-tetrahydrofolate aminomethyltransferase (ammonia-forming) (rxn06600_c0), EC 2.1.2.10
   Tetrahydrofolate + S-Aminomethyldihydrolipoylprotein → NH3 + 5-10-Methylenetetrahydrofolate + Dihydrolipolprotein  (cytosol)
   Genes: bin32_IDBA_re-assembly_contigs.fa_assembly.RAST.CDS.596 and bin32_IDBA_re-assembly_contigs.fa_assembly.RAST.CDS.388_mRNA and bin32_IDBA_re-assembly_contigs.fa_assembly.RAST.CDS.388 and bin32_IDBA_re-assembly_contigs.fa_assembly.RAST.CDS.596_mRNA
   Rhea 16948; KEGG R04125; MetaNetX MNXR139249, MNXR142211

12. dihydrolipoylprotein:NAD+ oxidoreductase (rxn06493_c0), EC 1.8.1.4
   NAD + Dihydrolipolprotein ⇌ NADH + H+ + Lipoylprotein  (cytosol)
   Genes: bin32_IDBA_re-assembly_contigs.fa_assembly.RAST.CDS.136_mRNA and bin32_IDBA_re-assembly_contigs.fa_assembly.RAST.CDS.136
   KEGG R03815; MetaNetX MNXR100069

13. glycine:lipoylprotein oxidoreductase (decarboxylating and acceptor-aminomethylating) (rxn06377_c0), EC 1.4.4.2
   Glycine + H+ + Lipoylprotein → CO2 + S-Aminomethyldihydrolipoylprotein  (cytosol)
   Genes: bin32_IDBA_re-assembly_contigs.fa_assembly.RAST.CDS.507 and bin32_IDBA_re-assembly_contigs.fa_assembly.RAST.CDS.507_mRNA
   KEGG R03425; MetaNetX MNXR100067

14. O-phospho-L-homoserine phosphate-lyase (adding water;L-threonine-forming) (rxn01069_c0), EC 4.2.99.2, 4.2.3.1
   H2O + O-Phospho-L-homoserine → Phosphate + L-Threonine  (cytosol)
   Genes: bin32_IDBA_re-assembly_contigs.fa_assembly.RAST.CDS.633 and bin32_IDBA_re-assembly_contigs.fa_assembly.RAST.CDS.633_mRNA
   Rhea 10841, 10843; KEGG R01466; MetaNetX MNXR104846

15. L-Threonine:NAD+ oxidoreductase (rxn01068_c0), EC 1.1.1.103
   NAD + L-Threonine ⇌ NADH + H+ + L-2-Amino-acetoacetate  (cytosol)
   Genes: bin32_IDBA_re-assembly_contigs.fa_assembly.RAST.CDS.1438
   Rhea 13162, 13164; KEGG R01465; MetaNetX MNXR103402

16. L-threonine acetaldehyde-lyase (glycine-forming) (rxn00541_c0), EC 4.1.2.5
   L-Threonine ⇌ Glycine + Acetaldehyde  (cytosol)
   Genes: bin32_IDBA_re-assembly_contigs.fa_assembly.RAST.CDS.1129 and bin32_IDBA_re-assembly_contigs.fa_assembly.RAST.CDS.1129_mRNA
   Rhea 19626, 19628; KEGG R00751; MetaNetX MNXR104833

17. L-Allothreonine acetaldehyde-lyase (rxn04142_c0), EC 4.1.2.48, 4.1.2.49, 4.1.2.5
   L-Allothreonine ⇌ Glycine + Acetaldehyde  (cytosol)
   Genes: bin32_IDBA_re-assembly_contigs.fa_assembly.RAST.CDS.1129 and bin32_IDBA_re-assembly_contigs.fa_assembly.RAST.CDS.1129_mRNA
   Rhea 26212, 26210; KEGG R06171; MetaNetX MNXR104834

18. Acetyl-CoA:glycine C-acetyltransferase (rxn00274_c0), EC 2.3.1.29
   Acetyl-CoA + Glycine → CoA + L-2-Amino-acetoacetate  (cytosol)
   Genes: bin32_IDBA_re-assembly_contigs.fa_assembly.RAST.CDS.440 and bin32_IDBA_re-assembly_contigs.fa_assembly.RAST.CDS.1437_mRNA and bin32_IDBA_re-assembly_contigs.fa_assembly.RAST.CDS.1437 and bin32_IDBA_re-assembly_contigs.fa_assembly.RAST.CDS.440_mRNA
   Rhea 20739; KEGG R00371; MetaNetX MNXR100313

19. Succinyl-CoA:glycine C-succinyl-transferase(decarboxylating) (rxn00599_c0), EC 2.3.1.37
   Glycine + H+ + Succinyl-CoA → CoA + CO2 + 5-Aminolevulinate  (cytosol)
   Rhea 12922, 12924; KEGG R00830; MetaNetX MNXR95695

20. L-threonine ammonia-lyase (2-oxobutanoate-forming) (rxn00737_c0), EC 4.3.1.19
   L-Threonine → NH3 + 2-Oxobutyrate  (cytosol)
   Rhea 22111, 22109; KEGG R00996; MetaNetX MNXR104714

21. 3-Phospho-D-glycerate:NAD+ 2-oxidoreductase (rxn01101_c0), EC 1.1.1.95
   NAD + 3-Phosphoglycerate ⇌ NADH + H+ + 3-Phosphonooxypyruvate  (cytosol)
   Genes: bin32_IDBA_re-assembly_contigs.fa_assembly.RAST.CDS.2011 and bin32_IDBA_re-assembly_contigs.fa_assembly.RAST.CDS.2011_mRNA and bin32_IDBA_re-assembly_contigs.fa_assembly.RAST.CDS.591_mRNA and bin32_IDBA_re-assembly_contigs.fa_assembly.RAST.CDS.591 and bin32_IDBA_re-assembly_contigs.fa_assembly.RAST.CDS.524_mRNA and bin32_IDBA_re-assembly_contigs.fa_assembly.RAST.CDS.524
   Rhea 12644; KEGG R01513; MetaNetX MNXR102527, MNXR132639

22. 3-Phosphoserine:2-oxoglutarate aminotransferase (rxn02914_c0), EC 2.6.1.52
   2-Oxoglutarate + phosphoserine ⇌ L-Glutamate + 3-Phosphonooxypyruvate  (cytosol)
   Genes: bin32_IDBA_re-assembly_contigs.fa_assembly.RAST.CDS.525 and bin32_IDBA_re-assembly_contigs.fa_assembly.RAST.CDS.525_mRNA
   Rhea 14332; KEGG R04173; MetaNetX MNXR103225

23. choline dehydrogenase (rxn10770_c0), EC 1.1.1.1
   NAD + Choline ⇌ NADH + H+ + Betaine aldehyde  (cytosol)
   Genes: bin32_IDBA_re-assembly_contigs.fa_assembly.RAST.CDS.1261 and bin32_IDBA_re-assembly_contigs.fa_assembly.RAST.CDS.1261_mRNA
   Rhea 33054, 33052; KEGG R08557; MetaNetX MNXR96697